ME_matrix_GlcAer_WT (opencobra/cobratoolbox): Transport (part 3 of 35)
Organism: an organism or community that the file does not name
11948 reactions.
The model file names no subsystems; reactions are grouped by the subsystem or pathway that their identifiers have in BiGG, VMH, KEGG or MetaCyc, so a group may be only a fragment of its pathway.

815. b0424_maturation2
   b0424_def_map_cplx + 2 H2O -> Def_mono_inact + Map_mono_inact + b0424 [mitochondrion] + for + met-L

816. b0424_fold_spon
   b0424 [mitochondrion] -> YajL_mono

817. b0425_maturation1
   Def_mono + Map_mono + b0425 [aa] <-> b0425_def_map_cplx

818. b0425_maturation2
   b0425_def_map_cplx + 2 H2O -> Def_mono_inact + Map_mono_inact + b0425 [mitochondrion] + for + met-L

819. b0425_fold_spon
   b0425 [mitochondrion] -> PanE_mono

820. b0428_maturation1
   Def_mono + Map_mono + b0428 [aa] <-> b0428_def_map_cplx

821. b0428_maturation2
   b0428_def_map_cplx + 2 H2O -> Def_mono_inact + Map_mono_inact + b0428 [mitochondrion] + for + met-L

822. b0428_fold_spon
   b0428 [mitochondrion] -> CyoE_mono

823. b0429_maturation1
   Def_mono + Map_mono + b0429 [aa] <-> b0429_def_map_cplx

824. b0429_maturation2
   b0429_def_map_cplx + 2 H2O -> Def_mono_inact + Map_mono_inact + b0429 [mitochondrion] + for + met-L

825. b0429_fold_spon
   b0429 [mitochondrion] -> CyoD_mono

826. b0430_maturation1
   Def_mono + Map_mono + b0430 [aa] <-> b0430_def_map_cplx

827. b0430_maturation2
   b0430_def_map_cplx + 2 H2O -> Def_mono_inact + Map_mono_inact + b0430 [mitochondrion] + for + met-L

828. b0430_fold_spon
   b0430 [mitochondrion] -> CyoC_mono

829. b0431_maturation1
   Def_mono + Map_mono + b0431 [aa] <-> b0431_def_map_cplx

830. b0431_maturation2
   b0431_def_map_cplx + 2 H2O -> Def_mono_inact + Map_mono_inact + b0431 [mitochondrion] + for + met-L

831. b0431_fold_spon
   b0431 [mitochondrion] -> CyoB_mono

832. b0432_fold_spon
   b0432 [mitochondrion] -> CyoA_mono

833. b0432_maturation1
   Def_mono + Map_mono + b0432 [aa] <-> b0432_def_map_cplx

834. b0433_maturation1
   Def_mono + Map_mono + b0433 [aa] <-> b0433_def_map_cplx

835. b0433_maturation2
   b0433_def_map_cplx + 2 H2O -> Def_mono_inact + Map_mono_inact + b0433 [mitochondrion] + for + met-L

836. b0433_fold_spon
   b0433 [mitochondrion] -> AmpG_mono

837. AmpG_export[p]
   AmpG_mono -> AmpG_mono [compartment p]

838. AGM3Pt2pp_AmpG[p]_A
   N-Acetyl-D-glucosamine(anhydrous)N-Acetylmuramyl-tripeptide [compartment p] + H+ [compartment p] + AmpG_mono [compartment p] -> AmpG_anhgm3p[p]_cplx

839. AGM4Pt2pp_AmpG[p]_A
   N-Acetyl-D-glucosamine(anhydrous)N-Acetylmuramyl-tetrapeptide [compartment p] + H+ [compartment p] + AmpG_mono [compartment p] -> AmpG_anhgm4p[p]_cplx

840. AGMt2pp_AmpG[p]_A
   N-Acetyl-D-glucosamine(anhydrous)N-Acetylmuramic acid [compartment p] + H+ [compartment p] + AmpG_mono [compartment p] -> AmpG_anhgm[p]_cplx

841. DM_AmpG_mono[p]
   AmpG_mono [compartment p] + DM_AmpG_mono[p]_ProtM_min_slack + 100000 DM_AmpG_mono[p]_ProtM_max_slack ->

842. b0436_maturation1
   Def_mono + b0436 [aa] <-> b0436_def_cplx

843. b0436_maturation2
   b0436_def_cplx + H2O -> Def_mono_inact + b0436 [mitochondrion] + for

844. b0436_fold_GroEL/ES_1
   GroEL.(7)ADP.cisGroES + 7 ATP C10H12N5O13P3 + b0436 [mitochondrion] + transGroES_hepta -> 7 ADP C10H12N5O10P2 + b0436_m_GroEL.(7)ATP.transGroES + cisGroES_hepta

845. b0436_fold_KJE_1
   DnaJ_dim + DnaK_mono.ATP + b0436 [mitochondrion] <-> b0436_m_DnaKJ_complex

846. b0436_fold_spon
   b0436 [mitochondrion] -> Tig_mono

847. b0446_maturation1
   Def_mono + Map_mono + b0446 [aa] <-> b0446_def_map_cplx

848. b0446_maturation2
   b0446_def_map_cplx + 2 H2O -> Def_mono_inact + Map_mono_inact + b0446 [mitochondrion] + for + met-L

849. b0446_fold_spon
   b0446 [mitochondrion] -> Cof_mono

850. b0450_maturation1
   Def_mono + Map_mono + b0450 [aa] <-> b0450_def_map_cplx

851. b0450_maturation2
   b0450_def_map_cplx + 2 H2O -> Def_mono_inact + Map_mono_inact + b0450 [mitochondrion] + for + met-L

852. b0450_fold_spon
   b0450 [mitochondrion] -> GlnK_mono

853. b0451_maturation1
   Def_mono + Map_mono + b0451 [aa] <-> b0451_def_map_cplx

854. b0451_maturation2
   b0451_def_map_cplx + 2 H2O -> Def_mono_inact + Map_mono_inact + b0451 [mitochondrion] + for + met-L

855. b0451_fold_spon
   b0451 [mitochondrion] -> AmtB_mono

856. AmtB_export[p]
   AmtB_mono -> AmtB_mono [compartment p]

857. NH4tpp_AmtB[p]_A
   Ammonium [compartment p] + AmtB_mono [compartment p] -> AmtB_nh4[p]_cplx

858. NH4tpp_AmtB[p]_E
   Ammonium + AmtB_mono [compartment p] -> AmtB_nh4_cplx_R

859. DM_AmtB_mono[p]
   AmtB_mono [compartment p] + DM_AmtB_mono[p]_ProtM_min_slack + 100000 DM_AmtB_mono[p]_ProtM_max_slack ->

860. b0452_maturation1
   Def_mono + Map_mono + b0452 [aa] <-> b0452_def_map_cplx

861. b0452_maturation2
   b0452_def_map_cplx + 2 H2O -> Def_mono_inact + Map_mono_inact + b0452 [mitochondrion] + for + met-L

862. b0452_fold_spon
   b0452 [mitochondrion] -> TesB_mono

863. b0459_maturation1
   Def_mono + Map_mono + b0459 [aa] <-> b0459_def_map_cplx

864. b0459_maturation2
   b0459_def_map_cplx + 2 H2O -> Def_mono_inact + Map_mono_inact + b0459 [mitochondrion] + for + met-L

865. b0459_fold_spon
   b0459 [mitochondrion] -> Maa_mono

866. b0469_maturation1
   Def_mono + b0469 [aa] <-> b0469_def_cplx

867. b0469_maturation2
   b0469_def_cplx + H2O -> Def_mono_inact + b0469 [mitochondrion] + for

868. b0469_fold_spon
   b0469 [mitochondrion] -> Apt_mono

869. b0474_maturation1
   Def_mono + b0474 [aa] <-> b0474_def_cplx

870. b0474_maturation2
   b0474_def_cplx + H2O -> Def_mono_inact + b0474 [mitochondrion] + for

871. b0474_fold_spon
   b0474 [mitochondrion] -> Adk_mono

872. b0475_maturation1
   Def_mono + b0475 [aa] <-> b0475_def_cplx

873. b0475_maturation2
   b0475_def_cplx + H2O -> Def_mono_inact + b0475 [mitochondrion] + for

874. b0475_fold_spon
   b0475 [mitochondrion] -> HemH_mono

875. b0477_maturation1
   Def_mono + b0477 [aa] <-> b0477_def_cplx

876. b0477_maturation2
   b0477_def_cplx + H2O -> Def_mono_inact + b0477 [mitochondrion] + for

877. b0477_fold_spon
   b0477 [mitochondrion] -> Gsk_mono

878. b0480_fold_spon
   b0480 [mitochondrion] -> UshA_mono

879. UshA_export[p]
   UshA_mono -> UshA_mono [compartment p]

880. NTD10pp_UshA[p]_A
   H2O [compartment p] + xmp [compartment p] + UshA_mono [compartment p] -> UshA_xmp[p]_cplx

881. NTD12pp_UshA[p]_A
   DIMP C10H12N4O7P [compartment p] + H2O [compartment p] + UshA_mono [compartment p] -> UshA_dimp[p]_cplx

882. NTD1pp_UshA[p]_A
   DUMP C9H11N2O8P [compartment p] + H2O [compartment p] + UshA_mono [compartment p] -> UshA_dump[p]_cplx

883. NTD3pp_UshA[p]_A
   DCMP C9H12N3O7P [compartment p] + H2O [compartment p] + UshA_mono [compartment p] -> UshA_dcmp[p]_cplx

884. NTD5pp_UshA[p]_A
   DTMP C10H13N2O8P [compartment p] + H2O [compartment p] + UshA_mono [compartment p] -> UshA_dtmp[p]_cplx

885. NTD7pp_UshA[p]_A
   AMP C10H12N5O7P [compartment p] + H2O [compartment p] + UshA_mono [compartment p] -> UshA_amp[p]_cplx

886. NTD8pp_UshA[p]_A
   DGMP C10H12N5O7P [compartment p] + H2O [compartment p] + UshA_mono [compartment p] -> UshA_dgmp[p]_cplx

887. UACGALPpp_UshA[p]_A
   H2O [compartment p] + udpacgal [compartment p] + UshA_mono [compartment p] -> UshA_udpacgal[p]_cplx

888. UACGAMPpp_UshA[p]_A
   H2O [compartment p] + UDP-N-acetyl-D-glucosamine [compartment p] + UshA_mono [compartment p] -> UshA_uacgam[p]_cplx

889. UDPGALPpp_UshA[p]_A
   H2O [compartment p] + UDPgalactose [compartment p] + UshA_mono [compartment p] -> UshA_udpgal[p]_cplx

890. UDPGPpp_UshA[p]_A
   H2O [compartment p] + udpg [compartment p] + UshA_mono [compartment p] -> UshA_udpg[p]_cplx

891. UGLCURPpp_UshA[p]_A
   H2O [compartment p] + udpglcur [compartment p] + UshA_mono [compartment p] -> UshA_udpglcur[p]_cplx

892. NTD11pp_UshA[p]_A
   H2O [compartment p] + IMP C10H11N4O8P [compartment p] + UshA_mono [compartment p] -> UshA_imp[p]_cplx

893. NTD2pp_UshA[p]_A
   H2O [compartment p] + UMP C9H11N2O9P [compartment p] + UshA_mono [compartment p] -> UshA_ump[p]_cplx

894. NTD4pp_UshA[p]_A
   CMP C9H12N3O8P [compartment p] + H2O [compartment p] + UshA_mono [compartment p] -> UshA_cmp[p]_cplx

895. NTD6pp_UshA[p]_A
   DAMP C10H12N5O6P [compartment p] + H2O [compartment p] + UshA_mono [compartment p] -> UshA_damp[p]_cplx

896. NTD9pp_UshA[p]_A
   GMP C10H12N5O8P [compartment p] + H2O [compartment p] + UshA_mono [compartment p] -> UshA_gmp[p]_cplx

897. DM_UshA_mono[p]
   UshA_mono [compartment p] + DM_UshA_mono[p]_ProtM_min_slack + 100000 DM_UshA_mono[p]_ProtM_max_slack ->

898. b0480_maturation1
   Def_mono + Map_mono + b0480 [aa] <-> b0480_def_map_cplx

899. b0484_maturation1
   Def_mono + Map_mono + b0484 [aa] <-> b0484_def_map_cplx

900. b0484_maturation2
   b0484_def_map_cplx + 2 H2O -> Def_mono_inact + Map_mono_inact + b0484 [mitochondrion] + for + met-L

901. b0484_fold_spon
   b0484 [mitochondrion] -> CopA_mono

902. b0485_maturation1
   Def_mono + Map_mono + b0485 [aa] <-> b0485_def_map_cplx

903. b0485_maturation2
   b0485_def_map_cplx + 2 H2O -> Def_mono_inact + Map_mono_inact + b0485 [mitochondrion] + for + met-L

904. b0485_fold_spon
   b0485 [mitochondrion] -> YbaS_mono

905. b0486_maturation1
   Def_mono + Map_mono + b0486 [aa] <-> b0486_def_map_cplx

906. b0486_maturation2
   b0486_def_map_cplx + 2 H2O -> Def_mono_inact + Map_mono_inact + b0486 [mitochondrion] + for + met-L

907. b0486_fold_spon
   b0486 [mitochondrion] -> YbaT_mono

908. b0493_maturation1
   Def_mono + Map_mono + b0493 [aa] <-> b0493_def_map_cplx

909. b0493_maturation2
   b0493_def_map_cplx + 2 H2O -> Def_mono_inact + Map_mono_inact + b0493 [mitochondrion] + for + met-L

910. b0493_fold_spon
   b0493 [mitochondrion] -> YbbO_mono

911. b0494_fold_spon
   b0494 [mitochondrion] -> TesA_mono

912. TesA_export[p]
   TesA_mono -> TesA_mono [compartment p]

913. LPLIPAL1A120pp_TesA[p]_A
   1-dodecanoyl-sn-glycerol 3-phosphate [compartment p] + H2O [compartment p] + TesA_mono [compartment p] -> TesA_1ddecg3p[p]_cplx

914. LPLIPAL1A140pp_TesA[p]_A
   1-tetradecanoyl-sn-glycerol 3-phosphate [compartment p] + H2O [compartment p] + TesA_mono [compartment p] -> TesA_1tdecg3p[p]_cplx

915. LPLIPAL1A141pp_TesA[p]_A
   1-tetradec-7-enoyl-sn-glycerol 3-phosphate [compartment p] + H2O [compartment p] + TesA_mono [compartment p] -> TesA_1tdec7eg3p[p]_cplx

916. LPLIPAL1A160pp_TesA[p]_A
   1-hexadecanoyl-sn-glycerol 3-phosphate [compartment p] + H2O [compartment p] + TesA_mono [compartment p] -> TesA_1hdecg3p[p]_cplx

917. LPLIPAL1A161pp_TesA[p]_A
   1-hexadec-9-enoyl-sn-glycerol 3-phosphate [compartment p] + H2O [compartment p] + TesA_mono [compartment p] -> TesA_1hdec9eg3p[p]_cplx

918. LPLIPAL1A180pp_TesA[p]_A
   1-octadecanoyl-sn-glycerol 3-phosphate [compartment p] + H2O [compartment p] + TesA_mono [compartment p] -> TesA_1odecg3p[p]_cplx

919. LPLIPAL1A181pp_TesA[p]_A
   1-octadec-11-enoyl-sn-glycerol 3-phosphate [compartment p] + H2O [compartment p] + TesA_mono [compartment p] -> TesA_1odec11eg3p[p]_cplx

920. LPLIPAL1E120pp_TesA[p]_A
   1-Acyl-sn-glycero-3-phosphoethanolamine (n-C12:0) [compartment p] + H2O [compartment p] + TesA_mono [compartment p] -> TesA_1agpe120[p]_cplx

921. LPLIPAL1E140pp_TesA[p]_A
   1-Acyl-sn-glycero-3-phosphoethanolamine (n-C14:0) [compartment p] + H2O [compartment p] + TesA_mono [compartment p] -> TesA_1agpe140[p]_cplx

922. LPLIPAL1E141pp_TesA[p]_A
   1-Acyl-sn-glycero-3-phosphoethanolamine (n-C14:1) [compartment p] + H2O [compartment p] + TesA_mono [compartment p] -> TesA_1agpe141[p]_cplx

923. LPLIPAL1E160pp_TesA[p]_A
   1-Acyl-sn-glycero-3-phosphoethanolamine (n-C16:0) [compartment p] + H2O [compartment p] + TesA_mono [compartment p] -> TesA_1agpe160[p]_cplx

924. LPLIPAL1E161pp_TesA[p]_A
   1-Acyl-sn-glycero-3-phosphoethanolamine (n-C16:1) [compartment p] + H2O [compartment p] + TesA_mono [compartment p] -> TesA_1agpe161[p]_cplx

925. LPLIPAL1E180pp_TesA[p]_A
   1-Acyl-sn-glycero-3-phosphoethanolamine (n-C18:0) [compartment p] + H2O [compartment p] + TesA_mono [compartment p] -> TesA_1agpe180[p]_cplx

926. LPLIPAL1E181pp_TesA[p]_A
   1-Acyl-sn-glycero-3-phosphoethanolamine (n-C18:1) [compartment p] + H2O [compartment p] + TesA_mono [compartment p] -> TesA_1agpe181[p]_cplx

927. LPLIPAL1G120pp_TesA[p]_A
   1-Acyl-sn-glycero-3-phosphoglycerol (n-C12:0) [compartment p] + H2O [compartment p] + TesA_mono [compartment p] -> TesA_1agpg120[p]_cplx

928. LPLIPAL1G140pp_TesA[p]_A
   1-Acyl-sn-glycero-3-phosphoglycerol (n-C14:0) [compartment p] + H2O [compartment p] + TesA_mono [compartment p] -> TesA_1agpg140[p]_cplx

929. LPLIPAL1G141pp_TesA[p]_A
   1-Acyl-sn-glycero-3-phosphoglycerol (n-C14:1) [compartment p] + H2O [compartment p] + TesA_mono [compartment p] -> TesA_1agpg141[p]_cplx

930. LPLIPAL1G160pp_TesA[p]_A
   1-Acyl-sn-glycero-3-phosphoglycerol (n-C16:0) [compartment p] + H2O [compartment p] + TesA_mono [compartment p] -> TesA_1agpg160[p]_cplx

931. LPLIPAL1G161pp_TesA[p]_A
   1-Acyl-sn-glycero-3-phosphoglycerol (n-C16:1) [compartment p] + H2O [compartment p] + TesA_mono [compartment p] -> TesA_1agpg161[p]_cplx

932. LPLIPAL1G180pp_TesA[p]_A
   1-Acyl-sn-glycero-3-phosphoglycerol (n-C18:0) [compartment p] + H2O [compartment p] + TesA_mono [compartment p] -> TesA_1agpg180[p]_cplx

933. LPLIPAL1G181pp_TesA[p]_A
   1-Acyl-sn-glycero-3-phosphoglycerol (n-C18:1) [compartment p] + H2O [compartment p] + TesA_mono [compartment p] -> TesA_1agpg181[p]_cplx

934. DM_TesA_mono[p]
   TesA_mono [compartment p] + DM_TesA_mono[p]_ProtM_min_slack + 100000 DM_TesA_mono[p]_ProtM_max_slack ->

935. b0494_maturation1
   Def_mono + b0494 [aa] <-> b0494_def_cplx

936. b0503_maturation1
   Def_mono + Map_mono + b0503 [aa] <-> b0503_def_map_cplx

937. b0503_maturation2
   b0503_def_map_cplx + 2 H2O -> Def_mono_inact + Map_mono_inact + b0503 [mitochondrion] + for + met-L

938. b0503_fold_GroEL/ES_1
   GroEL.(7)ADP.cisGroES + 7 ATP C10H12N5O13P3 + b0503 [mitochondrion] + transGroES_hepta -> 7 ADP C10H12N5O10P2 + b0503_m_GroEL.(7)ATP.transGroES + cisGroES_hepta

939. b0503_fold_KJE_1
   DnaJ_dim + DnaK_mono.ATP + b0503 [mitochondrion] <-> b0503_m_DnaKJ_complex

940. b0505_maturation1
   Def_mono + Map_mono + b0505 [aa] <-> b0505_def_map_cplx

941. b0505_maturation2
   b0505_def_map_cplx + 2 H2O -> Def_mono_inact + Map_mono_inact + b0505 [mitochondrion] + for + met-L

942. b0505_fold_spon
   b0505 [mitochondrion] -> AllA_mono

943. b0507_maturation1
   Def_mono + Map_mono + b0507 [aa] <-> b0507_def_map_cplx

944. b0507_maturation2
   b0507_def_map_cplx + 2 H2O -> Def_mono_inact + Map_mono_inact + b0507 [mitochondrion] + for + met-L

945. b0507_fold_spon
   b0507 [mitochondrion] -> Gcl_mono

946. b0508_maturation1
   Def_mono + Map_mono + b0508 [aa] <-> b0508_def_map_cplx

947. b0508_maturation2
   b0508_def_map_cplx + 2 H2O -> Def_mono_inact + Map_mono_inact + b0508 [mitochondrion] + for + met-L

948. b0508_fold_spon
   b0508 [mitochondrion] -> Hyi_mono

949. b0509_maturation1
   Def_mono + Map_mono + b0509 [aa] <-> b0509_def_map_cplx

950. b0509_maturation2
   b0509_def_map_cplx + 2 H2O -> Def_mono_inact + Map_mono_inact + b0509 [mitochondrion] + for + met-L

951. b0509_fold_spon
   b0509 [mitochondrion] -> GlxR_mono

952. b0510_maturation1
   Def_mono + Map_mono + b0510 [aa] <-> b0510_def_map_cplx

953. b0510_maturation2
   b0510_def_map_cplx + 2 H2O -> Def_mono_inact + Map_mono_inact + b0510 [mitochondrion] + for + met-L

954. b0510_fold_spon
   b0510 [mitochondrion] -> YbbV_mono

955. b0511_maturation1
   Def_mono + Map_mono + b0511 [aa] <-> b0511_def_map_cplx

956. b0511_maturation2
   b0511_def_map_cplx + 2 H2O -> Def_mono_inact + Map_mono_inact + b0511 [mitochondrion] + for + met-L

957. b0511_fold_spon
   b0511 [mitochondrion] -> YbbW_mono

958. YbbW_export[p]
   YbbW_mono -> YbbW_mono [compartment p]

959. ALLTNt2rpp_YbbW[p]_A
   Allantoin [compartment p] + H+ [compartment p] + YbbW_mono [compartment p] -> YbbW_alltn[p]_cplx

960. ALLTNt2rpp_YbbW[p]_E
   H+ + Allantoin + YbbW_mono [compartment p] -> YbbW_alltn_cplx_R

961. DM_YbbW_mono[p]
   YbbW_mono [compartment p] + DM_YbbW_mono[p]_ProtM_min_slack + 100000 DM_YbbW_mono[p]_ProtM_max_slack ->

962. b0512_maturation1
   Def_mono + Map_mono + b0512 [aa] <-> b0512_def_map_cplx

963. b0512_maturation2
   b0512_def_map_cplx + 2 H2O -> Def_mono_inact + Map_mono_inact + b0512 [mitochondrion] + for + met-L

964. b0512_fold_spon
   b0512 [mitochondrion] -> AllB_mono

965. b0513_maturation1
   Def_mono + Map_mono + b0513 [aa] <-> b0513_def_map_cplx

966. b0513_maturation2
   b0513_def_map_cplx + 2 H2O -> Def_mono_inact + Map_mono_inact + b0513 [mitochondrion] + for + met-L

967. b0513_fold_spon
   b0513 [mitochondrion] -> YbbY_mono

968. b0514_maturation1
   Def_mono + Map_mono + b0514 [aa] <-> b0514_def_map_cplx

969. b0514_maturation2
   b0514_def_map_cplx + 2 H2O -> Def_mono_inact + Map_mono_inact + b0514 [mitochondrion] + for + met-L

970. b0514_fold_spon
   b0514 [mitochondrion] -> GlxK_mono

971. b0515_maturation1
   Def_mono + Map_mono + b0515 [aa] <-> b0515_def_map_cplx

972. b0515_maturation2
   b0515_def_map_cplx + 2 H2O -> Def_mono_inact + Map_mono_inact + b0515 [mitochondrion] + for + met-L

973. b0515_fold_spon
   b0515 [mitochondrion] -> YlbA_mono

974. b0516_maturation1
   Def_mono + Map_mono + b0516 [aa] <-> b0516_def_map_cplx

975. b0516_maturation2
   b0516_def_map_cplx + 2 H2O -> Def_mono_inact + Map_mono_inact + b0516 [mitochondrion] + for + met-L

976. b0516_fold_spon
   b0516 [mitochondrion] -> AllC_mono

977. b0517_maturation1
   Def_mono + Map_mono + b0517 [aa] <-> b0517_def_map_cplx

978. b0517_maturation2
   b0517_def_map_cplx + 2 H2O -> Def_mono_inact + Map_mono_inact + b0517 [mitochondrion] + for + met-L

979. b0517_fold_spon
   b0517 [mitochondrion] -> AllD_mono

980. b0518_maturation1
   Def_mono + Map_mono + b0518 [aa] <-> b0518_def_map_cplx

981. b0518_maturation2
   b0518_def_map_cplx + 2 H2O -> Def_mono_inact + Map_mono_inact + b0518 [mitochondrion] + for + met-L

982. b0518_fold_spon
   b0518 [mitochondrion] -> FdrA_mono

983. b0520_maturation1
   Def_mono + Map_mono + b0520 [aa] <-> b0520_def_map_cplx

984. b0520_maturation2
   b0520_def_map_cplx + 2 H2O -> Def_mono_inact + Map_mono_inact + b0520 [mitochondrion] + for + met-L

985. b0520_fold_spon
   b0520 [mitochondrion] -> YlbF_mono

986. b0521_maturation1
   Def_mono + Map_mono + b0521 [aa] <-> b0521_def_map_cplx

987. b0521_maturation2
   b0521_def_map_cplx + 2 H2O -> Def_mono_inact + Map_mono_inact + b0521 [mitochondrion] + for + met-L

988. b0521_fold_spon
   b0521 [mitochondrion] -> YbcF_mono

989. b0522_maturation1
   Def_mono + b0522 [aa] <-> b0522_def_cplx

990. b0522_maturation2
   b0522_def_cplx + H2O -> Def_mono_inact + b0522 [mitochondrion] + for

991. b0522_fold_spon
   b0522 [mitochondrion] -> PurK_mono

992. b0523_maturation1
   Def_mono + Map_mono + b0523 [aa] <-> b0523_def_map_cplx

993. b0523_maturation2
   b0523_def_map_cplx + 2 H2O -> Def_mono_inact + Map_mono_inact + b0523 [mitochondrion] + for + met-L

994. b0523_fold_spon
   b0523 [mitochondrion] -> PurE_mono

995. b0524_maturation1
   Def_mono + Map_mono + b0524 [aa] <-> b0524_def_map_cplx

996. b0524_maturation2
   b0524_def_map_cplx + 2 H2O -> Def_mono_inact + Map_mono_inact + b0524 [mitochondrion] + for + met-L

997. b0524_fold_spon
   b0524 [mitochondrion] -> LpxH_mono

998. b0525_maturation1
   Def_mono + b0525 [aa] <-> b0525_def_cplx

999. b0525_maturation2
   b0525_def_cplx + H2O -> Def_mono_inact + b0525 [mitochondrion] + for

1000. b0525_fold_GroEL/ES_1
   GroEL.(7)ADP.cisGroES + 7 ATP C10H12N5O13P3 + b0525 [mitochondrion] + transGroES_hepta -> 7 ADP C10H12N5O10P2 + b0525_m_GroEL.(7)ATP.transGroES + cisGroES_hepta

1001. b0525_fold_KJE_1
   DnaJ_dim + DnaK_mono.ATP + b0525 [mitochondrion] <-> b0525_m_DnaKJ_complex

1002. b0526_maturation1
   Def_mono + b0526 [aa] <-> b0526_def_cplx

1003. b0526_maturation2
   b0526_def_cplx + H2O -> Def_mono_inact + b0526 [mitochondrion] + for

1004. b0526_ion_BIND
   b0526 [mitochondrion] + zn2 <-> b0526_m_Zn

1005. b0528_maturation1
   Def_mono + Map_mono + b0528 [aa] <-> b0528_def_map_cplx

1006. b0528_maturation2
   b0528_def_map_cplx + 2 H2O -> Def_mono_inact + Map_mono_inact + b0528 [mitochondrion] + for + met-L

1007. b0528_fold_spon
   b0528 [mitochondrion] -> YbcJ_mono

1008. b0529_maturation1
   Def_mono + Map_mono + b0529 [aa] <-> b0529_def_map_cplx

1009. b0529_maturation2
   b0529_def_map_cplx + 2 H2O -> Def_mono_inact + Map_mono_inact + b0529 [mitochondrion] + for + met-L

1010. b0529_fold_spon
   b0529 [mitochondrion] -> FolD_mono

1011. b0572_fold_spon
   b0572 [mitochondrion] -> CusC_mono

1012. b0572_maturation1
   Def_mono + Map_mono + b0572 [aa] <-> b0572_def_map_cplx

1013. b0573_fold_spon
   b0573 [mitochondrion] -> CusF_mono

1014. b0573_maturation1
   Def_mono + Map_mono + b0573 [aa] <-> b0573_def_map_cplx

1015. b0574_fold_spon
   b0574 [mitochondrion] -> CusB_mono

1016. b0574_maturation1
   Def_mono + Map_mono + b0574 [aa] <-> b0574_def_map_cplx

1017. b0575_maturation1
   Def_mono + Map_mono + b0575 [aa] <-> b0575_def_map_cplx

1018. b0575_maturation2
   b0575_def_map_cplx + 2 H2O -> Def_mono_inact + Map_mono_inact + b0575 [mitochondrion] + for + met-L

1019. b0575_fold_spon
   b0575 [mitochondrion] -> CusA_mono

1020. b0576_maturation1
   Def_mono + Map_mono + b0576 [aa] <-> b0576_def_map_cplx

1021. b0576_maturation2
   b0576_def_map_cplx + 2 H2O -> Def_mono_inact + Map_mono_inact + b0576 [mitochondrion] + for + met-L

1022. b0576_fold_spon
   b0576 [mitochondrion] -> PheP_mono

1023. PheP_export[p]
   PheP_mono -> PheP_mono [compartment p]

1024. PHEt2rpp_PheP[p]_A
   H+ [compartment p] + phe-L [compartment p] + PheP_mono [compartment p] -> PheP_phe-L[p]_cplx

1025. PHEt2rpp_PheP[p]_E
   H+ + phe-L + PheP_mono [compartment p] -> PheP_phe-L_cplx_R

1026. TYRt2rpp_PheP[p]_A
   H+ [compartment p] + tyr-L [compartment p] + PheP_mono [compartment p] -> PheP_tyr-L[p]_cplx

1027. TYRt2rpp_PheP[p]_E
   H+ + tyr-L + PheP_mono [compartment p] -> PheP_tyr-L_cplx_R

1028. DM_PheP_mono[p]
   PheP_mono [compartment p] + DM_PheP_mono[p]_ProtM_min_slack + 100000 DM_PheP_mono[p]_ProtM_max_slack ->

1029. b0583_maturation1
   Def_mono + Map_mono + b0583 [aa] <-> b0583_def_map_cplx

1030. b0583_maturation2
   b0583_def_map_cplx + 2 H2O -> Def_mono_inact + Map_mono_inact + b0583 [mitochondrion] + for + met-L

1031. b0583_fold_spon
   b0583 [mitochondrion] -> EntD_mono

1032. b0584_fold_spon
   b0584 [mitochondrion] -> FepA_mono

1033. b0584_maturation1
   Def_mono + Map_mono + b0584 [aa] <-> b0584_def_map_cplx

1034. b0585_maturation1
   Def_mono + b0585 [aa] <-> b0585_def_cplx

1035. b0585_maturation2
   b0585_def_cplx + H2O -> Def_mono_inact + b0585 [mitochondrion] + for

1036. b0585_fold_spon
   b0585 [mitochondrion] -> Fes_mono

1037. b0586_maturation1
   Def_mono + b0586 [aa] <-> b0586_def_cplx

1038. b0586_maturation2
   b0586_def_cplx + H2O -> Def_mono_inact + b0586 [mitochondrion] + for

1039. b0586_fold_spon
   b0586 [mitochondrion] -> EntF_mono

1040. b0587_maturation1
   Def_mono + Map_mono + b0587 [aa] <-> b0587_def_map_cplx

1041. b0587_maturation2
   b0587_def_map_cplx + 2 H2O -> Def_mono_inact + Map_mono_inact + b0587 [mitochondrion] + for + met-L

1042. b0587_fold_spon
   b0587 [mitochondrion] -> FepE_mono

1043. b0588_maturation1
   Def_mono + Map_mono + b0588 [aa] <-> b0588_def_map_cplx

1044. b0588_maturation2
   b0588_def_map_cplx + 2 H2O -> Def_mono_inact + Map_mono_inact + b0588 [mitochondrion] + for + met-L

1045. b0588_fold_spon
   b0588 [mitochondrion] -> FepC_mono

1046. b0589_maturation1
   Def_mono + Map_mono + b0589 [aa] <-> b0589_def_map_cplx

1047. b0589_maturation2
   b0589_def_map_cplx + 2 H2O -> Def_mono_inact + Map_mono_inact + b0589 [mitochondrion] + for + met-L

1048. b0589_fold_spon
   b0589 [mitochondrion] -> FepG_mono

1049. b0590_maturation1
   Def_mono + Map_mono + b0590 [aa] <-> b0590_def_map_cplx

1050. b0590_maturation2
   b0590_def_map_cplx + 2 H2O -> Def_mono_inact + Map_mono_inact + b0590 [mitochondrion] + for + met-L

1051. b0590_fold_spon
   b0590 [mitochondrion] -> FepD_mono

1052. b0591_maturation1
   Def_mono + Map_mono + b0591 [aa] <-> b0591_def_map_cplx

1053. b0591_maturation2
   b0591_def_map_cplx + 2 H2O -> Def_mono_inact + Map_mono_inact + b0591 [mitochondrion] + for + met-L

1054. b0591_fold_spon
   b0591 [mitochondrion] -> YbdA_mono

1055. FEENTERtpp_YbdA_A
   YbdA_mono + Enterochelin + H+ [compartment p] -> YbdA_enter_cplx

1056. b0592_fold_spon
   b0592 [mitochondrion] -> FepB_mono

1057. b0592_maturation1
   Def_mono + Map_mono + b0592 [aa] <-> b0592_def_map_cplx

1058. b0593_maturation1
   Def_mono + b0593 [aa] <-> b0593_def_cplx

1059. b0593_maturation2
   b0593_def_cplx + H2O -> Def_mono_inact + b0593 [mitochondrion] + for

1060. b0593_fold_GroEL/ES_1
   GroEL.(7)ADP.cisGroES + 7 ATP C10H12N5O13P3 + b0593 [mitochondrion] + transGroES_hepta -> 7 ADP C10H12N5O10P2 + b0593_m_GroEL.(7)ATP.transGroES + cisGroES_hepta

1061. b0593_fold_KJE_1
   DnaJ_dim + DnaK_mono.ATP + b0593 [mitochondrion] <-> b0593_m_DnaKJ_complex

1062. b0594_maturation1
   Def_mono + Map_mono + b0594 [aa] <-> b0594_def_map_cplx

1063. b0594_maturation2
   b0594_def_map_cplx + 2 H2O -> Def_mono_inact + Map_mono_inact + b0594 [mitochondrion] + for + met-L

1064. b0594_fold_spon
   b0594 [mitochondrion] -> EntE_mono

1065. b0595_maturation1
   Def_mono + Map_mono + b0595 [aa] <-> b0595_def_map_cplx

1066. b0595_maturation2
   b0595_def_map_cplx + 2 H2O -> Def_mono_inact + Map_mono_inact + b0595 [mitochondrion] + for + met-L

1067. b0595_fold_spon
   b0595 [mitochondrion] -> EntB_mono

1068. b0596_maturation1
   Def_mono + b0596 [aa] <-> b0596_def_cplx

1069. b0596_maturation2
   b0596_def_cplx + H2O -> Def_mono_inact + b0596 [mitochondrion] + for

1070. b0596_fold_spon
   b0596 [mitochondrion] -> EntA_mono

1071. b0597_maturation1
   Def_mono + Map_mono + b0597 [aa] <-> b0597_def_map_cplx

1072. b0597_maturation2
   b0597_def_map_cplx + 2 H2O -> Def_mono_inact + Map_mono_inact + b0597 [mitochondrion] + for + met-L

1073. b0597_fold_spon
   b0597 [mitochondrion] -> YbdB_mono

1074. b0604_fold_spon
   b0604 [mitochondrion] -> DsbG_mono

1075. DsbG_export[p]
   DsbG_mono -> DsbG_mono [compartment p]

1076. DSBGGT_DsbG[p]_A
   Periplasmic disulfide isomerase/thiol-disulphide oxidase (oxidized) [compartment p] + 2 Reduced glutathione [compartment p] + DsbG_mono [compartment p] -> DsbG_dsbgox[p]_cplx

1077. DM_DsbG_mono[p]
   DsbG_mono [compartment p] + DM_DsbG_mono[p]_ProtM_min_slack + 100000 DM_DsbG_mono[p]_ProtM_max_slack ->

1078. b0604_maturation1
   Def_mono + Map_mono + b0604 [aa] <-> b0604_def_map_cplx

1079. b0612_maturation1
   Def_mono + Map_mono + b0612 [aa] <-> b0612_def_map_cplx

1080. b0612_maturation2
   b0612_def_map_cplx + 2 H2O -> Def_mono_inact + Map_mono_inact + b0612 [mitochondrion] + for + met-L

1081. b0612_fold_spon
   b0612 [mitochondrion] -> CitT_mono

1082. CitT_export[p]
   CitT_mono -> CitT_mono [compartment p]

1083. CITt7pp_CitT[p]_A
   cit [compartment p] + succ + CitT_mono [compartment p] -> CitT_cit[p]_cplx

1084. DM_CitT_mono[p]
   CitT_mono [compartment p] + DM_CitT_mono[p]_ProtM_min_slack + 100000 DM_CitT_mono[p]_ProtM_max_slack ->

1085. b0613_maturation1
   Def_mono + Map_mono + b0613 [aa] <-> b0613_def_map_cplx

1086. b0613_maturation2
   b0613_def_map_cplx + 2 H2O -> Def_mono_inact + Map_mono_inact + b0613 [mitochondrion] + for + met-L

1087. b0613_fold_spon
   b0613 [mitochondrion] -> CitG_mono

1088. b0614_maturation1
   Def_mono + Map_mono + b0614 [aa] <-> b0614_def_map_cplx

1089. b0614_maturation2
   b0614_def_map_cplx + 2 H2O -> Def_mono_inact + Map_mono_inact + b0614 [mitochondrion] + for + met-L

1090. b0614_fold_spon
   b0614 [mitochondrion] -> CitX_mono

1091. b0615_maturation1
   Def_mono + Map_mono + b0615 [aa] <-> b0615_def_map_cplx

1092. b0615_maturation2
   b0615_def_map_cplx + 2 H2O -> Def_mono_inact + Map_mono_inact + b0615 [mitochondrion] + for + met-L

1093. b0615_fold_spon
   b0615 [mitochondrion] -> CitF_mono

1094. b0616_maturation1
   Def_mono + Map_mono + b0616 [aa] <-> b0616_def_map_cplx

1095. b0616_maturation2
   b0616_def_map_cplx + 2 H2O -> Def_mono_inact + Map_mono_inact + b0616 [mitochondrion] + for + met-L

1096. b0616_fold_spon
   b0616 [mitochondrion] -> CitE_mono

1097. b0617_maturation1
   Def_mono + Map_mono + b0617 [aa] <-> b0617_def_map_cplx

1098. b0617_maturation2
   b0617_def_map_cplx + 2 H2O -> Def_mono_inact + Map_mono_inact + b0617 [mitochondrion] + for + met-L

1099. b0617_fold_spon
   b0617 [mitochondrion] -> CitD_mono

1100. b0618_maturation1
   Def_mono + Map_mono + b0618 [aa] <-> b0618_def_map_cplx

1101. b0618_maturation2
   b0618_def_map_cplx + 2 H2O -> Def_mono_inact + Map_mono_inact + b0618 [mitochondrion] + for + met-L

1102. b0618_fold_spon
   b0618 [mitochondrion] -> CitC_mono

1103. b0621_maturation1
   Def_mono + Map_mono + b0621 [aa] <-> b0621_def_map_cplx

1104. b0621_maturation2
   b0621_def_map_cplx + 2 H2O -> Def_mono_inact + Map_mono_inact + b0621 [mitochondrion] + for + met-L

1105. b0621_fold_spon
   b0621 [mitochondrion] -> DcuC_mono

1106. DcuC_export[p]
   DcuC_mono -> DcuC_mono [compartment p]

1107. FUMt2_3pp_DcuC[p]_A
   fum [compartment p] + 3 H+ [compartment p] + DcuC_mono [compartment p] -> DcuC_fum[p]_cplx

1108. SUCFUMtpp_DcuC[p]_A
   fum [compartment p] + succ + DcuC_mono [compartment p] -> DcuC_fum[p]_cplx_2

1109. SUCFUMtpp_DcuC[p]_E
   fum + succ [compartment p] + DcuC_mono [compartment p] -> DcuC_succ[p]_cplx_R

1110. DM_DcuC_mono[p]
   DcuC_mono [compartment p] + DM_DcuC_mono[p]_ProtM_min_slack + 100000 DM_DcuC_mono[p]_ProtM_max_slack ->

1111. b0622_maturation1
   Def_mono + Map_mono + b0622 [aa] <-> b0622_def_map_cplx

1112. b0622_maturation2
   b0622_def_map_cplx + 2 H2O -> Def_mono_inact + Map_mono_inact + b0622 [mitochondrion] + for + met-L

1113. b0622_fold_spon
   b0622 [mitochondrion] -> CrcA_mono

1114. CrcA_export[p]
   CrcA_mono -> CrcA_mono [compartment p]

1115. CrcA_export[e]
   CrcA_mono [compartment p] -> CrcA_mono [extracellular space]

1116. LIPAHT2ex_CrcA[e]_A
   H+ [extracellular space] + Core oligosaccharide lipid A [extracellular space] + hdca [extracellular space] + CrcA_mono [extracellular space] -> CrcA_colipa[e]_cplx

1117. LIPAHTex_CrcA[e]_A
   H+ [extracellular space] + hdca [extracellular space] + lipa [extracellular space] + CrcA_mono [extracellular space] -> CrcA_lipa[e]_cplx

1118. DM_CrcA_mono[e]
   CrcA_mono [extracellular space] + DM_CrcA_mono[e]_ProtM_min_slack + 100000 DM_CrcA_mono[e]_ProtM_max_slack ->

1119. b0632_fold_spon
   b0632 [mitochondrion] -> DacA_mono

1120. DacA_export[p]
   DacA_mono -> DacA_mono [compartment p]

1121. MDDCP1pp_DacA[p]_A
   H2O [compartment p] + Two disacharide linked murein units, pentapeptide crosslinked tetrapeptide (A2pm->D-ala) (middle of chain) [compartment p] + DacA_mono [compartment p] -> DacA_murein5px4p[p]_cplx

1122. MDDCP2pp_DacA[p]_A
   H2O [compartment p] + murein5px4px4p [compartment p] + DacA_mono [compartment p] -> DacA_murein5px4px4p[p]_cplx

1123. MDDCP3pp_DacA[p]_A
   H2O [compartment p] + Two linked disacharide pentapeptide murein units (uncrosslinked, middle of chain) [compartment p] + DacA_mono [compartment p] -> DacA_murein5p5p[p]_cplx

1124. MDDCP4pp_DacA[p]_A
   H2O [compartment p] + murein5p4p [compartment p] + DacA_mono [compartment p] -> DacA_murein5p4p[p]_cplx_2

1125. MDDCP5pp_DacA[p]_A
   H2O [compartment p] + Two linked disacharide pentapeptide and tripeptide murein units (uncrosslinked, middle of chain) [compartment p] + DacA_mono [compartment p] -> DacA_murein5p3p[p]_cplx

1126. DM_DacA_mono[p]
   DacA_mono [compartment p] + DM_DacA_mono[p]_ProtM_min_slack + 100000 DM_DacA_mono[p]_ProtM_max_slack ->

1127. b0632_maturation1
   Def_mono + Map_mono + b0632 [aa] <-> b0632_def_map_cplx

1128. b0633_fold_spon
   b0633 [mitochondrion] -> RlpA_mono

1129. b0633_maturation1
   Def_mono + Map_mono + b0633 [aa] <-> b0633_def_map_cplx

1130. b0634_maturation1
   Def_mono + Map_mono + b0634 [aa] <-> b0634_def_map_cplx

1131. b0634_maturation2
   b0634_def_map_cplx + 2 H2O -> Def_mono_inact + Map_mono_inact + b0634 [mitochondrion] + for + met-L

1132. b0634_fold_spon
   b0634 [mitochondrion] -> MrdB_mono

1133. b0635_maturation1
   Def_mono + Map_mono + b0635 [aa] <-> b0635_def_map_cplx

1134. b0635_maturation2
   b0635_def_map_cplx + 2 H2O -> Def_mono_inact + Map_mono_inact + b0635 [mitochondrion] + for + met-L

1135. b0635_fold_spon
   b0635 [mitochondrion] -> MrdA_mono

1136. MrdA_export[p]
   MrdA_mono -> MrdA_mono [compartment p]

1137. MCTP1App_MrdA[p]_A
   Two linked disacharide pentapeptide murein units (uncrosslinked, middle of chain) [compartment p] + MrdA_mono [compartment p] -> MrdA_murein5p5p[p]_cplx

1138. MCTP2App_MrdA[p]_A
   Three linked disacharide pentapeptide murein units (uncrosslinked, middle of chain) [compartment p] + MrdA_mono [compartment p] -> MrdA_murein5p5p5p[p]_cplx

1139. DM_MrdA_mono[p]
   MrdA_mono [compartment p] + DM_MrdA_mono[p]_ProtM_min_slack + 100000 DM_MrdA_mono[p]_ProtM_max_slack ->

1140. b0636_maturation1
   Def_mono + Map_mono + b0636 [aa] <-> b0636_def_map_cplx

1141. b0636_maturation2
   b0636_def_map_cplx + 2 H2O -> Def_mono_inact + Map_mono_inact + b0636 [mitochondrion] + for + met-L

1142. b0636_fold_spon
   b0636 [mitochondrion] -> YbeA_mono

1143. b0637_maturation1
   Def_mono + Map_mono + b0637 [aa] <-> b0637_def_map_cplx

1144. b0637_maturation2
   b0637_def_map_cplx + 2 H2O -> Def_mono_inact + Map_mono_inact + b0637 [mitochondrion] + for + met-L

1145. b0637_fold_spon
   b0637 [mitochondrion] -> YbeB_mono

1146. b0638_maturation1
   Def_mono + Map_mono + b0638 [aa] <-> b0638_def_map_cplx

1147. b0638_maturation2
   b0638_def_map_cplx + 2 H2O -> Def_mono_inact + Map_mono_inact + b0638 [mitochondrion] + for + met-L

1148. b0638_fold_spon
   b0638 [mitochondrion] -> CobC_mono

1149. b0639_maturation1
   Def_mono + Map_mono + b0639 [aa] <-> b0639_def_map_cplx

1150. b0639_maturation2
   b0639_def_map_cplx + 2 H2O -> Def_mono_inact + Map_mono_inact + b0639 [mitochondrion] + for + met-L

1151. b0639_fold_spon
   b0639 [mitochondrion] -> NadD_mono

1152. b0640_maturation1
   Def_mono + b0640 [aa] <-> b0640_def_cplx

1153. b0640_maturation2
   b0640_def_cplx + H2O -> Def_mono_inact + b0640 [mitochondrion] + for

1154. b0640_fold_spon
   b0640 [mitochondrion] -> HolA_mono

1155. b0641_fold_spon
   b0641 [mitochondrion] -> RlpB_mono

1156. b0641_maturation1
   Def_mono + Map_mono + b0641 [aa] <-> b0641_def_map_cplx

1157. b0642_maturation1
   Def_mono + Map_mono + b0642 [aa] <-> b0642_def_map_cplx

1158. b0642_maturation2
   b0642_def_map_cplx + 2 H2O -> Def_mono_inact + Map_mono_inact + b0642 [mitochondrion] + for + met-L

1159. b0642_ion_BIND
   b0642 [mitochondrion] + zn2 <-> b0642_m_Zn

1160. b0650_maturation1
   Def_mono + Map_mono + b0650 [aa] <-> b0650_def_map_cplx

1161. b0650_maturation2
   b0650_def_map_cplx + 2 H2O -> Def_mono_inact + Map_mono_inact + b0650 [mitochondrion] + for + met-L

1162. b0650_fold_spon
   b0650 [mitochondrion] -> HscC_mono

1163. b0651_maturation1
   Def_mono + Map_mono + b0651 [aa] <-> b0651_def_map_cplx

1164. b0651_maturation2
   b0651_def_map_cplx + 2 H2O -> Def_mono_inact + Map_mono_inact + b0651 [mitochondrion] + for + met-L

1165. b0651_fold_spon
   b0651 [mitochondrion] -> RihA_mono

1166. b0652_maturation1
   Def_mono + Map_mono + b0652 [aa] <-> b0652_def_map_cplx

1167. b0652_maturation2
   b0652_def_map_cplx + 2 H2O -> Def_mono_inact + Map_mono_inact + b0652 [mitochondrion] + for + met-L

1168. b0652_fold_spon
   b0652 [mitochondrion] -> GltL_mono

1169. b0653_maturation1
   Def_mono + Map_mono + b0653 [aa] <-> b0653_def_map_cplx

1170. b0653_maturation2
   b0653_def_map_cplx + 2 H2O -> Def_mono_inact + Map_mono_inact + b0653 [mitochondrion] + for + met-L

1171. b0653_fold_spon
   b0653 [mitochondrion] -> GltK_mono

1172. b0654_maturation1
   Def_mono + Map_mono + b0654 [aa] <-> b0654_def_map_cplx

1173. b0654_maturation2
   b0654_def_map_cplx + 2 H2O -> Def_mono_inact + Map_mono_inact + b0654 [mitochondrion] + for + met-L

1174. b0654_fold_spon
   b0654 [mitochondrion] -> GltJ_mono

1175. b0655_fold_spon
   b0655 [mitochondrion] -> GltI_mono

1176. b0655_maturation1
   Def_mono + Map_mono + b0655 [aa] <-> b0655_def_map_cplx

1177. b0657_maturation1
   Def_mono + Map_mono + b0657 [aa] <-> b0657_def_map_cplx

1178. b0657_maturation2
   b0657_def_map_cplx + 2 H2O -> Def_mono_inact + Map_mono_inact + b0657 [mitochondrion] + for + met-L

1179. b0657_fold_spon
   b0657 [mitochondrion] -> Lnt_mono

1180. b0658_maturation1
   Def_mono + Map_mono + b0658 [aa] <-> b0658_def_map_cplx

1181. b0658_maturation2
   b0658_def_map_cplx + 2 H2O -> Def_mono_inact + Map_mono_inact + b0658 [mitochondrion] + for + met-L

1182. b0658_fold_spon
   b0658 [mitochondrion] -> YbeX_mono

1183. b0661_maturation1
   Def_mono + Map_mono + b0661 [aa] <-> b0661_def_map_cplx

1184. b0661_maturation2
   b0661_def_map_cplx + 2 H2O -> Def_mono_inact + Map_mono_inact + b0661 [mitochondrion] + for + met-L

1185. b0662_maturation1
   Def_mono + Map_mono + b0662 [aa] <-> b0662_def_map_cplx

1186. b0662_maturation2
   b0662_def_map_cplx + 2 H2O -> Def_mono_inact + Map_mono_inact + b0662 [mitochondrion] + for + met-L

1187. b0662_fold_spon
   b0662 [mitochondrion] -> UbiF_mono

1188. b0674_maturation1
   Def_mono + Map_mono + b0674 [aa] <-> b0674_def_map_cplx

1189. b0674_maturation2
   b0674_def_map_cplx + 2 H2O -> Def_mono_inact + Map_mono_inact + b0674 [mitochondrion] + for + met-L

1190. b0674_fold_spon
   b0674 [mitochondrion] -> AsnB_mono

1191. b0675_maturation1
   Def_mono + Map_mono + b0675 [aa] <-> b0675_def_map_cplx

1192. b0675_maturation2
   b0675_def_map_cplx + 2 H2O -> Def_mono_inact + Map_mono_inact + b0675 [mitochondrion] + for + met-L

1193. b0675_fold_spon
   b0675 [mitochondrion] -> NagD_mono

1194. b0676_maturation1
   Def_mono + Map_mono + b0676 [aa] <-> b0676_def_map_cplx

1195. b0676_maturation2
   b0676_def_map_cplx + 2 H2O -> Def_mono_inact + Map_mono_inact + b0676 [mitochondrion] + for + met-L

1196. b0676_fold_spon
   b0676 [mitochondrion] -> NagC_mono

1197. b0677_maturation1
   Def_mono + Map_mono + b0677 [aa] <-> b0677_def_map_cplx

1198. b0677_maturation2
   b0677_def_map_cplx + 2 H2O -> Def_mono_inact + Map_mono_inact + b0677 [mitochondrion] + for + met-L

1199. b0677_fold_spon
   b0677 [mitochondrion] -> NagA_mono

1200. b0678_maturation1
   Def_mono + Map_mono + b0678 [aa] <-> b0678_def_map_cplx